One subsystem of ecModel (SysBioChalmers/EnzymeConstrained_humanModels), a genome-scale metabolic model of Homo sapiens: 396 reactions and 34 genes (part 3 of 3).

- 1.5288e-07 prot_Q16836 [extracellular] + pmet_HMR_6436 [mitochondria] → 3-carboxy-alpha-chromanol [mitochondria] + AMP [mitochondria] + H2O2 [mitochondria] + NADH [mitochondria] + PPi [mitochondria] + propanoyl-CoA [mitochondria]. (No12), encoded by HADH.
- 0.0095785 prot_O14975 [extracellular] + pmet_HMR_6436 [mitochondria] → 3-carboxy-alpha-chromanol [mitochondria] + AMP [mitochondria] + H2O2 [mitochondria] + NADH [mitochondria] + PPi [mitochondria] + propanoyl-CoA [mitochondria]. (No13), encoded by SLC27A2.
- 4.6296e-05 prot_Q5K4L6 [extracellular] + pmet_HMR_6436 [mitochondria] → 3-carboxy-alpha-chromanol [mitochondria] + AMP [mitochondria] + H2O2 [mitochondria] + NADH [mitochondria] + PPi [mitochondria] + propanoyl-CoA [mitochondria]. (No14), encoded by SLC27A3.
- 4.6296e-05 prot_Q4L235 [extracellular] + pmet_HMR_6436 [mitochondria] → 3-carboxy-alpha-chromanol [mitochondria] + AMP [mitochondria] + H2O2 [mitochondria] + NADH [mitochondria] + PPi [mitochondria] + propanoyl-CoA [mitochondria]. (No15), encoded by AASDH.
- 12.8601 prot_Q15067 [extracellular] + pmet_HMR_6436 [mitochondria] → 3-carboxy-alpha-chromanol [mitochondria] + AMP [mitochondria] + H2O2 [mitochondria] + NADH [mitochondria] + PPi [mitochondria] + propanoyl-CoA [mitochondria]. (No16), encoded by ACOX1.
- 4.6296e-05 prot_Q96CM8 [extracellular] + pmet_HMR_6436 [mitochondria] → 3-carboxy-alpha-chromanol [mitochondria] + AMP [mitochondria] + H2O2 [mitochondria] + NADH [mitochondria] + PPi [mitochondria] + propanoyl-CoA [mitochondria]. (No17), encoded by ACSF2.
- 4.6296e-05 prot_Q6P1M0 [extracellular] + pmet_HMR_6436 [mitochondria] → 3-carboxy-alpha-chromanol [mitochondria] + AMP [mitochondria] + H2O2 [mitochondria] + NADH [mitochondria] + PPi [mitochondria] + propanoyl-CoA [mitochondria]. (No18), encoded by SLC27A4.
- 1.8769e-05 prot_P42765 [extracellular] + pmet_HMR_6436 [mitochondria] → 3-carboxy-alpha-chromanol [mitochondria] + AMP [mitochondria] + H2O2 [mitochondria] + NADH [mitochondria] + PPi [mitochondria] + propanoyl-CoA [mitochondria]. (No19), encoded by ACAA2.
- 4.6296e-05 prot_Q4G176 [extracellular] + pmet_HMR_6436 [mitochondria] → 3-carboxy-alpha-chromanol [mitochondria] + AMP [mitochondria] + H2O2 [mitochondria] + NADH [mitochondria] + PPi [mitochondria] + propanoyl-CoA [mitochondria]. (No20), encoded by ACSF3.
- 8.4175e-07 prot_Q86TX2 [extracellular] + pmet_HMR_6436 [mitochondria] → 3-carboxy-alpha-chromanol [mitochondria] + AMP [mitochondria] + H2O2 [mitochondria] + NADH [mitochondria] + PPi [mitochondria] + propanoyl-CoA [mitochondria]. (No21), encoded by ACOT1.
- 4.5612e-06 prot_Q9UHK6 [extracellular] + pmet_HMR_6436 [mitochondria] → 3-carboxy-alpha-chromanol [mitochondria] + AMP [mitochondria] + H2O2 [mitochondria] + NADH [mitochondria] + PPi [mitochondria] + propanoyl-CoA [mitochondria]. (No22), encoded by AMACR.
- 1.5288e-07 prot_Q99714 [extracellular] + pmet_HMR_6435 [mitochondria] → 5-carboxy-alpha-chromanol [mitochondria] + acetyl-CoA [mitochondria] + AMP [mitochondria] + H2O2 [mitochondria] + NADH [mitochondria] + PPi [mitochondria]. (No2), encoded by HSD17B10.
- 2.3837e-06 prot_P40939 [extracellular] + pmet_HMR_6435 [mitochondria] → 5-carboxy-alpha-chromanol [mitochondria] + acetyl-CoA [mitochondria] + AMP [mitochondria] + H2O2 [mitochondria] + NADH [mitochondria] + PPi [mitochondria]. (No3), encoded by HADHA.
- 12.8601 prot_O15254 [extracellular] + pmet_HMR_6435 [mitochondria] → 5-carboxy-alpha-chromanol [mitochondria] + acetyl-CoA [mitochondria] + AMP [mitochondria] + H2O2 [mitochondria] + NADH [mitochondria] + PPi [mitochondria]. (No4), encoded by ACOX3.
- 8.4175e-07 prot_O00154 [extracellular] + pmet_HMR_6435 [mitochondria] → 5-carboxy-alpha-chromanol [mitochondria] + acetyl-CoA [mitochondria] + AMP [mitochondria] + H2O2 [mitochondria] + NADH [mitochondria] + PPi [mitochondria]. (No5), encoded by ACOT7.
- 1.5964e-07 prot_O14734 [extracellular] + pmet_HMR_6435 [mitochondria] → 5-carboxy-alpha-chromanol [mitochondria] + acetyl-CoA [mitochondria] + AMP [mitochondria] + H2O2 [mitochondria] + NADH [mitochondria] + PPi [mitochondria]. (No6), encoded by ACOT8.
- 6.4094e-05 prot_Q16698 [extracellular] + pmet_HMR_6435 [mitochondria] → 5-carboxy-alpha-chromanol [mitochondria] + acetyl-CoA [mitochondria] + AMP [mitochondria] + H2O2 [mitochondria] + NADH [mitochondria] + PPi [mitochondria]. (No7), encoded by DECR1.
- 8.4175e-07 prot_P49753 [extracellular] + pmet_HMR_6435 [mitochondria] → 5-carboxy-alpha-chromanol [mitochondria] + acetyl-CoA [mitochondria] + AMP [mitochondria] + H2O2 [mitochondria] + NADH [mitochondria] + PPi [mitochondria]. (No8), encoded by ACOT2.
- 4.9017e-08 prot_P30084 [extracellular] + pmet_HMR_6435 [mitochondria] → 5-carboxy-alpha-chromanol [mitochondria] + acetyl-CoA [mitochondria] + AMP [mitochondria] + H2O2 [mitochondria] + NADH [mitochondria] + PPi [mitochondria]. (No9), encoded by ECHS1.
- 4.6296e-05 prot_Q6PCB7 [extracellular] + pmet_HMR_6435 [mitochondria] → 5-carboxy-alpha-chromanol [mitochondria] + acetyl-CoA [mitochondria] + AMP [mitochondria] + H2O2 [mitochondria] + NADH [mitochondria] + PPi [mitochondria]. (No10), encoded by SLC27A1.
- 1.4172e-06 prot_P51659 [extracellular] + pmet_HMR_6435 [mitochondria] → 5-carboxy-alpha-chromanol [mitochondria] + acetyl-CoA [mitochondria] + AMP [mitochondria] + H2O2 [mitochondria] + NADH [mitochondria] + PPi [mitochondria]. (No11), encoded by HSD17B4.
- 1.8769e-05 prot_P55084 [extracellular] + pmet_HMR_6435 [mitochondria] → 5-carboxy-alpha-chromanol [mitochondria] + acetyl-CoA [mitochondria] + AMP [mitochondria] + H2O2 [mitochondria] + NADH [mitochondria] + PPi [mitochondria]. (No12), encoded by HADHB.
- 1.5288e-07 prot_Q16836 [extracellular] + pmet_HMR_6435 [mitochondria] → 5-carboxy-alpha-chromanol [mitochondria] + acetyl-CoA [mitochondria] + AMP [mitochondria] + H2O2 [mitochondria] + NADH [mitochondria] + PPi [mitochondria]. (No13), encoded by HADH.
- 0.0095785 prot_O14975 [extracellular] + pmet_HMR_6435 [mitochondria] → 5-carboxy-alpha-chromanol [mitochondria] + acetyl-CoA [mitochondria] + AMP [mitochondria] + H2O2 [mitochondria] + NADH [mitochondria] + PPi [mitochondria]. (No14), encoded by SLC27A2.
- 4.6296e-05 prot_Q5K4L6 [extracellular] + pmet_HMR_6435 [mitochondria] → 5-carboxy-alpha-chromanol [mitochondria] + acetyl-CoA [mitochondria] + AMP [mitochondria] + H2O2 [mitochondria] + NADH [mitochondria] + PPi [mitochondria]. (No15), encoded by SLC27A3.
- 4.6296e-05 prot_Q4L235 [extracellular] + pmet_HMR_6435 [mitochondria] → 5-carboxy-alpha-chromanol [mitochondria] + acetyl-CoA [mitochondria] + AMP [mitochondria] + H2O2 [mitochondria] + NADH [mitochondria] + PPi [mitochondria]. (No16), encoded by AASDH.
- 12.8601 prot_Q15067 [extracellular] + pmet_HMR_6435 [mitochondria] → 5-carboxy-alpha-chromanol [mitochondria] + acetyl-CoA [mitochondria] + AMP [mitochondria] + H2O2 [mitochondria] + NADH [mitochondria] + PPi [mitochondria]. (No17), encoded by ACOX1.
- 4.6296e-05 prot_Q96CM8 [extracellular] + pmet_HMR_6435 [mitochondria] → 5-carboxy-alpha-chromanol [mitochondria] + acetyl-CoA [mitochondria] + AMP [mitochondria] + H2O2 [mitochondria] + NADH [mitochondria] + PPi [mitochondria]. (No18), encoded by ACSF2.
- 4.6296e-05 prot_Q6P1M0 [extracellular] + pmet_HMR_6435 [mitochondria] → 5-carboxy-alpha-chromanol [mitochondria] + acetyl-CoA [mitochondria] + AMP [mitochondria] + H2O2 [mitochondria] + NADH [mitochondria] + PPi [mitochondria]. (No19), encoded by SLC27A4.
- 1.8769e-05 prot_P42765 [extracellular] + pmet_HMR_6435 [mitochondria] → 5-carboxy-alpha-chromanol [mitochondria] + acetyl-CoA [mitochondria] + AMP [mitochondria] + H2O2 [mitochondria] + NADH [mitochondria] + PPi [mitochondria]. (No20), encoded by ACAA2.
- 1.0175e-05 prot_P42126 [extracellular] + pmet_HMR_6435 [mitochondria] → 5-carboxy-alpha-chromanol [mitochondria] + acetyl-CoA [mitochondria] + AMP [mitochondria] + H2O2 [mitochondria] + NADH [mitochondria] + PPi [mitochondria]. (No21), encoded by ECI1.
- 4.6296e-05 prot_Q4G176 [extracellular] + pmet_HMR_6435 [mitochondria] → 5-carboxy-alpha-chromanol [mitochondria] + acetyl-CoA [mitochondria] + AMP [mitochondria] + H2O2 [mitochondria] + NADH [mitochondria] + PPi [mitochondria]. (No22), encoded by ACSF3.
- 8.4175e-07 prot_Q86TX2 [extracellular] + pmet_HMR_6435 [mitochondria] → 5-carboxy-alpha-chromanol [mitochondria] + acetyl-CoA [mitochondria] + AMP [mitochondria] + H2O2 [mitochondria] + NADH [mitochondria] + PPi [mitochondria]. (No23), encoded by ACOT1.
- 1.0175e-05 prot_O75521 [extracellular] + pmet_HMR_6435 [mitochondria] → 5-carboxy-alpha-chromanol [mitochondria] + acetyl-CoA [mitochondria] + AMP [mitochondria] + H2O2 [mitochondria] + NADH [mitochondria] + PPi [mitochondria]. (No24), encoded by ECI2.
- 4.5612e-06 prot_Q9UHK6 [extracellular] + pmet_HMR_6435 [mitochondria] → 5-carboxy-alpha-chromanol [mitochondria] + acetyl-CoA [mitochondria] + AMP [mitochondria] + H2O2 [mitochondria] + NADH [mitochondria] + PPi [mitochondria]. (No25), encoded by AMACR.
- 6.4094e-05 prot_Q9NUI1 [extracellular] + pmet_HMR_6435 [mitochondria] → 5-carboxy-alpha-chromanol [mitochondria] + acetyl-CoA [mitochondria] + AMP [mitochondria] + H2O2 [mitochondria] + NADH [mitochondria] + PPi [mitochondria]. (No26), encoded by DECR2.
- 1.5288e-07 prot_Q99714 [extracellular] + pmet_HMR_6433 [mitochondria] → 9-carboxy-alpha-tocotrienol [mitochondria] + acetyl-CoA [mitochondria] + AMP [mitochondria] + H2O2 [mitochondria] + NADH [mitochondria] + PPi [mitochondria]. (No2), encoded by HSD17B10.
- 2.3837e-06 prot_P40939 [extracellular] + pmet_HMR_6433 [mitochondria] → 9-carboxy-alpha-tocotrienol [mitochondria] + acetyl-CoA [mitochondria] + AMP [mitochondria] + H2O2 [mitochondria] + NADH [mitochondria] + PPi [mitochondria]. (No3), encoded by HADHA.
- 12.8601 prot_O15254 [extracellular] + pmet_HMR_6433 [mitochondria] → 9-carboxy-alpha-tocotrienol [mitochondria] + acetyl-CoA [mitochondria] + AMP [mitochondria] + H2O2 [mitochondria] + NADH [mitochondria] + PPi [mitochondria]. (No4), encoded by ACOX3.
- 8.4175e-07 prot_O00154 [extracellular] + pmet_HMR_6433 [mitochondria] → 9-carboxy-alpha-tocotrienol [mitochondria] + acetyl-CoA [mitochondria] + AMP [mitochondria] + H2O2 [mitochondria] + NADH [mitochondria] + PPi [mitochondria]. (No5), encoded by ACOT7.
- 1.5964e-07 prot_O14734 [extracellular] + pmet_HMR_6433 [mitochondria] → 9-carboxy-alpha-tocotrienol [mitochondria] + acetyl-CoA [mitochondria] + AMP [mitochondria] + H2O2 [mitochondria] + NADH [mitochondria] + PPi [mitochondria]. (No6), encoded by ACOT8.
- 6.4094e-05 prot_Q16698 [extracellular] + pmet_HMR_6433 [mitochondria] → 9-carboxy-alpha-tocotrienol [mitochondria] + acetyl-CoA [mitochondria] + AMP [mitochondria] + H2O2 [mitochondria] + NADH [mitochondria] + PPi [mitochondria]. (No7), encoded by DECR1.
- 8.4175e-07 prot_P49753 [extracellular] + pmet_HMR_6433 [mitochondria] → 9-carboxy-alpha-tocotrienol [mitochondria] + acetyl-CoA [mitochondria] + AMP [mitochondria] + H2O2 [mitochondria] + NADH [mitochondria] + PPi [mitochondria]. (No8), encoded by ACOT2.
- 4.9017e-08 prot_P30084 [extracellular] + pmet_HMR_6433 [mitochondria] → 9-carboxy-alpha-tocotrienol [mitochondria] + acetyl-CoA [mitochondria] + AMP [mitochondria] + H2O2 [mitochondria] + NADH [mitochondria] + PPi [mitochondria]. (No9), encoded by ECHS1.
- 4.6296e-05 prot_Q6PCB7 [extracellular] + pmet_HMR_6433 [mitochondria] → 9-carboxy-alpha-tocotrienol [mitochondria] + acetyl-CoA [mitochondria] + AMP [mitochondria] + H2O2 [mitochondria] + NADH [mitochondria] + PPi [mitochondria]. (No10), encoded by SLC27A1.
- 1.4172e-06 prot_P51659 [extracellular] + pmet_HMR_6433 [mitochondria] → 9-carboxy-alpha-tocotrienol [mitochondria] + acetyl-CoA [mitochondria] + AMP [mitochondria] + H2O2 [mitochondria] + NADH [mitochondria] + PPi [mitochondria]. (No11), encoded by HSD17B4.
- 1.8769e-05 prot_P55084 [extracellular] + pmet_HMR_6433 [mitochondria] → 9-carboxy-alpha-tocotrienol [mitochondria] + acetyl-CoA [mitochondria] + AMP [mitochondria] + H2O2 [mitochondria] + NADH [mitochondria] + PPi [mitochondria]. (No12), encoded by HADHB.
- 1.5288e-07 prot_Q16836 [extracellular] + pmet_HMR_6433 [mitochondria] → 9-carboxy-alpha-tocotrienol [mitochondria] + acetyl-CoA [mitochondria] + AMP [mitochondria] + H2O2 [mitochondria] + NADH [mitochondria] + PPi [mitochondria]. (No13), encoded by HADH.
- 0.0095785 prot_O14975 [extracellular] + pmet_HMR_6433 [mitochondria] → 9-carboxy-alpha-tocotrienol [mitochondria] + acetyl-CoA [mitochondria] + AMP [mitochondria] + H2O2 [mitochondria] + NADH [mitochondria] + PPi [mitochondria]. (No14), encoded by SLC27A2.
- 4.6296e-05 prot_Q5K4L6 [extracellular] + pmet_HMR_6433 [mitochondria] → 9-carboxy-alpha-tocotrienol [mitochondria] + acetyl-CoA [mitochondria] + AMP [mitochondria] + H2O2 [mitochondria] + NADH [mitochondria] + PPi [mitochondria]. (No15), encoded by SLC27A3.
- 4.6296e-05 prot_Q4L235 [extracellular] + pmet_HMR_6433 [mitochondria] → 9-carboxy-alpha-tocotrienol [mitochondria] + acetyl-CoA [mitochondria] + AMP [mitochondria] + H2O2 [mitochondria] + NADH [mitochondria] + PPi [mitochondria]. (No16), encoded by AASDH.
- 12.8601 prot_Q15067 [extracellular] + pmet_HMR_6433 [mitochondria] → 9-carboxy-alpha-tocotrienol [mitochondria] + acetyl-CoA [mitochondria] + AMP [mitochondria] + H2O2 [mitochondria] + NADH [mitochondria] + PPi [mitochondria]. (No17), encoded by ACOX1.
- 4.6296e-05 prot_Q96CM8 [extracellular] + pmet_HMR_6433 [mitochondria] → 9-carboxy-alpha-tocotrienol [mitochondria] + acetyl-CoA [mitochondria] + AMP [mitochondria] + H2O2 [mitochondria] + NADH [mitochondria] + PPi [mitochondria]. (No18), encoded by ACSF2.
- 4.6296e-05 prot_Q6P1M0 [extracellular] + pmet_HMR_6433 [mitochondria] → 9-carboxy-alpha-tocotrienol [mitochondria] + acetyl-CoA [mitochondria] + AMP [mitochondria] + H2O2 [mitochondria] + NADH [mitochondria] + PPi [mitochondria]. (No19), encoded by SLC27A4.
- 1.8769e-05 prot_P42765 [extracellular] + pmet_HMR_6433 [mitochondria] → 9-carboxy-alpha-tocotrienol [mitochondria] + acetyl-CoA [mitochondria] + AMP [mitochondria] + H2O2 [mitochondria] + NADH [mitochondria] + PPi [mitochondria]. (No20), encoded by ACAA2.
- 1.0175e-05 prot_P42126 [extracellular] + pmet_HMR_6433 [mitochondria] → 9-carboxy-alpha-tocotrienol [mitochondria] + acetyl-CoA [mitochondria] + AMP [mitochondria] + H2O2 [mitochondria] + NADH [mitochondria] + PPi [mitochondria]. (No21), encoded by ECI1.
- 4.6296e-05 prot_Q4G176 [extracellular] + pmet_HMR_6433 [mitochondria] → 9-carboxy-alpha-tocotrienol [mitochondria] + acetyl-CoA [mitochondria] + AMP [mitochondria] + H2O2 [mitochondria] + NADH [mitochondria] + PPi [mitochondria]. (No22), encoded by ACSF3.
- 8.4175e-07 prot_Q86TX2 [extracellular] + pmet_HMR_6433 [mitochondria] → 9-carboxy-alpha-tocotrienol [mitochondria] + acetyl-CoA [mitochondria] + AMP [mitochondria] + H2O2 [mitochondria] + NADH [mitochondria] + PPi [mitochondria]. (No23), encoded by ACOT1.
- 1.0175e-05 prot_O75521 [extracellular] + pmet_HMR_6433 [mitochondria] → 9-carboxy-alpha-tocotrienol [mitochondria] + acetyl-CoA [mitochondria] + AMP [mitochondria] + H2O2 [mitochondria] + NADH [mitochondria] + PPi [mitochondria]. (No24), encoded by ECI2.
- 4.5612e-06 prot_Q9UHK6 [extracellular] + pmet_HMR_6433 [mitochondria] → 9-carboxy-alpha-tocotrienol [mitochondria] + acetyl-CoA [mitochondria] + AMP [mitochondria] + H2O2 [mitochondria] + NADH [mitochondria] + PPi [mitochondria]. (No25), encoded by AMACR.
- 6.4094e-05 prot_Q9NUI1 [extracellular] + pmet_HMR_6433 [mitochondria] → 9-carboxy-alpha-tocotrienol [mitochondria] + acetyl-CoA [mitochondria] + AMP [mitochondria] + H2O2 [mitochondria] + NADH [mitochondria] + PPi [mitochondria]. (No26), encoded by DECR2.
- 1.5288e-07 prot_Q99714 [extracellular] + pmet_HMR_6432 [mitochondria] → 11-carboxy-alpha-tocotrienol [mitochondria] + AMP [mitochondria] + H2O2 [mitochondria] + NADH [mitochondria] + PPi [mitochondria] + propanoyl-CoA [mitochondria]. (No2), encoded by HSD17B10.
- 2.3837e-06 prot_P40939 [extracellular] + pmet_HMR_6432 [mitochondria] → 11-carboxy-alpha-tocotrienol [mitochondria] + AMP [mitochondria] + H2O2 [mitochondria] + NADH [mitochondria] + PPi [mitochondria] + propanoyl-CoA [mitochondria]. (No3), encoded by HADHA.
- 12.8601 prot_O15254 [extracellular] + pmet_HMR_6432 [mitochondria] → 11-carboxy-alpha-tocotrienol [mitochondria] + AMP [mitochondria] + H2O2 [mitochondria] + NADH [mitochondria] + PPi [mitochondria] + propanoyl-CoA [mitochondria]. (No4), encoded by ACOX3.
- 8.4175e-07 prot_O00154 [extracellular] + pmet_HMR_6432 [mitochondria] → 11-carboxy-alpha-tocotrienol [mitochondria] + AMP [mitochondria] + H2O2 [mitochondria] + NADH [mitochondria] + PPi [mitochondria] + propanoyl-CoA [mitochondria]. (No5), encoded by ACOT7.
- 1.5964e-07 prot_O14734 [extracellular] + pmet_HMR_6432 [mitochondria] → 11-carboxy-alpha-tocotrienol [mitochondria] + AMP [mitochondria] + H2O2 [mitochondria] + NADH [mitochondria] + PPi [mitochondria] + propanoyl-CoA [mitochondria]. (No6), encoded by ACOT8.
- 8.4175e-07 prot_P49753 [extracellular] + pmet_HMR_6432 [mitochondria] → 11-carboxy-alpha-tocotrienol [mitochondria] + AMP [mitochondria] + H2O2 [mitochondria] + NADH [mitochondria] + PPi [mitochondria] + propanoyl-CoA [mitochondria]. (No7), encoded by ACOT2.
- 4.9017e-08 prot_P30084 [extracellular] + pmet_HMR_6432 [mitochondria] → 11-carboxy-alpha-tocotrienol [mitochondria] + AMP [mitochondria] + H2O2 [mitochondria] + NADH [mitochondria] + PPi [mitochondria] + propanoyl-CoA [mitochondria]. (No8), encoded by ECHS1.
- 4.6296e-05 prot_Q6PCB7 [extracellular] + pmet_HMR_6432 [mitochondria] → 11-carboxy-alpha-tocotrienol [mitochondria] + AMP [mitochondria] + H2O2 [mitochondria] + NADH [mitochondria] + PPi [mitochondria] + propanoyl-CoA [mitochondria]. (No9), encoded by SLC27A1.
- 1.4172e-06 prot_P51659 [extracellular] + pmet_HMR_6432 [mitochondria] → 11-carboxy-alpha-tocotrienol [mitochondria] + AMP [mitochondria] + H2O2 [mitochondria] + NADH [mitochondria] + PPi [mitochondria] + propanoyl-CoA [mitochondria]. (No10), encoded by HSD17B4.
- 1.8769e-05 prot_P55084 [extracellular] + pmet_HMR_6432 [mitochondria] → 11-carboxy-alpha-tocotrienol [mitochondria] + AMP [mitochondria] + H2O2 [mitochondria] + NADH [mitochondria] + PPi [mitochondria] + propanoyl-CoA [mitochondria]. (No11), encoded by HADHB.
- 1.5288e-07 prot_Q16836 [extracellular] + pmet_HMR_6432 [mitochondria] → 11-carboxy-alpha-tocotrienol [mitochondria] + AMP [mitochondria] + H2O2 [mitochondria] + NADH [mitochondria] + PPi [mitochondria] + propanoyl-CoA [mitochondria]. (No12), encoded by HADH.
- 0.0095785 prot_O14975 [extracellular] + pmet_HMR_6432 [mitochondria] → 11-carboxy-alpha-tocotrienol [mitochondria] + AMP [mitochondria] + H2O2 [mitochondria] + NADH [mitochondria] + PPi [mitochondria] + propanoyl-CoA [mitochondria]. (No13), encoded by SLC27A2.
- 4.6296e-05 prot_Q5K4L6 [extracellular] + pmet_HMR_6432 [mitochondria] → 11-carboxy-alpha-tocotrienol [mitochondria] + AMP [mitochondria] + H2O2 [mitochondria] + NADH [mitochondria] + PPi [mitochondria] + propanoyl-CoA [mitochondria]. (No14), encoded by SLC27A3.
- 4.6296e-05 prot_Q4L235 [extracellular] + pmet_HMR_6432 [mitochondria] → 11-carboxy-alpha-tocotrienol [mitochondria] + AMP [mitochondria] + H2O2 [mitochondria] + NADH [mitochondria] + PPi [mitochondria] + propanoyl-CoA [mitochondria]. (No15), encoded by AASDH.
- 12.8601 prot_Q15067 [extracellular] + pmet_HMR_6432 [mitochondria] → 11-carboxy-alpha-tocotrienol [mitochondria] + AMP [mitochondria] + H2O2 [mitochondria] + NADH [mitochondria] + PPi [mitochondria] + propanoyl-CoA [mitochondria]. (No16), encoded by ACOX1.
- 4.6296e-05 prot_Q96CM8 [extracellular] + pmet_HMR_6432 [mitochondria] → 11-carboxy-alpha-tocotrienol [mitochondria] + AMP [mitochondria] + H2O2 [mitochondria] + NADH [mitochondria] + PPi [mitochondria] + propanoyl-CoA [mitochondria]. (No17), encoded by ACSF2.
- 4.6296e-05 prot_Q6P1M0 [extracellular] + pmet_HMR_6432 [mitochondria] → 11-carboxy-alpha-tocotrienol [mitochondria] + AMP [mitochondria] + H2O2 [mitochondria] + NADH [mitochondria] + PPi [mitochondria] + propanoyl-CoA [mitochondria]. (No18), encoded by SLC27A4.
- 1.8769e-05 prot_P42765 [extracellular] + pmet_HMR_6432 [mitochondria] → 11-carboxy-alpha-tocotrienol [mitochondria] + AMP [mitochondria] + H2O2 [mitochondria] + NADH [mitochondria] + PPi [mitochondria] + propanoyl-CoA [mitochondria]. (No19), encoded by ACAA2.
- 4.6296e-05 prot_Q4G176 [extracellular] + pmet_HMR_6432 [mitochondria] → 11-carboxy-alpha-tocotrienol [mitochondria] + AMP [mitochondria] + H2O2 [mitochondria] + NADH [mitochondria] + PPi [mitochondria] + propanoyl-CoA [mitochondria]. (No20), encoded by ACSF3.
- 8.4175e-07 prot_Q86TX2 [extracellular] + pmet_HMR_6432 [mitochondria] → 11-carboxy-alpha-tocotrienol [mitochondria] + AMP [mitochondria] + H2O2 [mitochondria] + NADH [mitochondria] + PPi [mitochondria] + propanoyl-CoA [mitochondria]. (No21), encoded by ACOT1.
- 4.5612e-06 prot_Q9UHK6 [extracellular] + pmet_HMR_6432 [mitochondria] → 11-carboxy-alpha-tocotrienol [mitochondria] + AMP [mitochondria] + H2O2 [mitochondria] + NADH [mitochondria] + PPi [mitochondria] + propanoyl-CoA [mitochondria]. (No22), encoded by AMACR.
- gamma-tocotrienol + H+ + NADPH + O2 → pmet_HMR_6441 in the cytosol. (arm), encoded by CYP4F11 or CYP4F2 or CYP4F3.
- 0.0006065 prot_Q9HBI6 [extracellular] + pmet_HMR_6441 [cytosol] → 13-hydroxy-gamma-tocotrienol [cytosol] + H2O [cytosol] + NADP+ [cytosol]. (No1), encoded by CYP4F11.
- 13-hydroxy-gamma-tocotrienol + NADPH + O2 → pmet_HMR_6443 in the cytosol. (arm), encoded by CYP4F11 or CYP4F2 or CYP4F3.
- 0.0006065 prot_Q9HBI6 [extracellular] + pmet_HMR_6443 [cytosol] → 13-carboxy-gamma-tocotrienol [cytosol] + H+ [cytosol] + H2O [cytosol] + NADP+ [cytosol]. (No1), encoded by CYP4F11.
- 0.0006065 prot_P78329 [extracellular] + pmet_HMR_6443 [cytosol] → 13-carboxy-gamma-tocotrienol [cytosol] + H+ [cytosol] + H2O [cytosol] + NADP+ [cytosol]. (No2), encoded by CYP4F2.
- 9.1075e-06 prot_Q08477 [extracellular] + pmet_HMR_6443 [cytosol] → 13-carboxy-gamma-tocotrienol [cytosol] + H+ [cytosol] + H2O [cytosol] + NADP+ [cytosol]. (No3), encoded by CYP4F3.
- 0.0006065 prot_P78329 [extracellular] + pmet_HMR_6441 [cytosol] → 13-hydroxy-gamma-tocotrienol [cytosol] + H2O [cytosol] + NADP+ [cytosol]. (No2), encoded by CYP4F2.
- 9.1075e-06 prot_Q08477 [extracellular] + pmet_HMR_6441 [cytosol] → 13-hydroxy-gamma-tocotrienol [cytosol] + H2O [cytosol] + NADP+ [cytosol]. (No3), encoded by CYP4F3.
- gamma-tocotrienol + H+ + NADPH + O2 → pmet_HMR_6442 in the endoplasmic reticulum. (arm), encoded by CYP4F11 or CYP4F2 or CYP4F3.
- 0.0006065 prot_Q9HBI6 [extracellular] + pmet_HMR_6442 [endoplasmic reticulum] → 13-hydroxy-gamma-tocotrienol [endoplasmic reticulum] + H2O [endoplasmic reticulum] + NADP+ [endoplasmic reticulum]. (No1), encoded by CYP4F11.
- 13-hydroxy-gamma-tocotrienol + NADPH + O2 → pmet_HMR_6444 in the endoplasmic reticulum. (arm), encoded by CYP4F11 or CYP4F2 or CYP4F3.
- 0.0006065 prot_Q9HBI6 [extracellular] + pmet_HMR_6444 [endoplasmic reticulum] → 13-carboxy-gamma-tocotrienol [endoplasmic reticulum] + H+ [endoplasmic reticulum] + H2O [endoplasmic reticulum] + NADP+ [endoplasmic reticulum]. (No1), encoded by CYP4F11.
- 0.0006065 prot_P78329 [extracellular] + pmet_HMR_6444 [endoplasmic reticulum] → 13-carboxy-gamma-tocotrienol [endoplasmic reticulum] + H+ [endoplasmic reticulum] + H2O [endoplasmic reticulum] + NADP+ [endoplasmic reticulum]. (No2), encoded by CYP4F2.
- 9.1075e-06 prot_Q08477 [extracellular] + pmet_HMR_6444 [endoplasmic reticulum] → 13-carboxy-gamma-tocotrienol [endoplasmic reticulum] + H+ [endoplasmic reticulum] + H2O [endoplasmic reticulum] + NADP+ [endoplasmic reticulum]. (No3), encoded by CYP4F3.
- 0.0006065 prot_P78329 [extracellular] + pmet_HMR_6442 [endoplasmic reticulum] → 13-hydroxy-gamma-tocotrienol [endoplasmic reticulum] + H2O [endoplasmic reticulum] + NADP+ [endoplasmic reticulum]. (No2), encoded by CYP4F2.
- 9.1075e-06 prot_Q08477 [extracellular] + pmet_HMR_6442 [endoplasmic reticulum] → 13-hydroxy-gamma-tocotrienol [endoplasmic reticulum] + H2O [endoplasmic reticulum] + NADP+ [endoplasmic reticulum]. (No3), encoded by CYP4F3.
- gamma-tocopherol + H+ + NADPH + O2 → pmet_HMR_6464 in the cytosol. (arm), encoded by CYP4F11 or CYP4F2 or CYP4F3.
- 0.0006065 prot_Q9HBI6 [extracellular] + pmet_HMR_6464 [cytosol] → 13-hydroxy-gamma-tocopherol [cytosol] + H2O [cytosol] + NADP+ [cytosol]. (No1), encoded by CYP4F11.
- 13-hydroxy-gamma-tocopherol + NADPH + O2 → pmet_HMR_6466 in the cytosol. (arm), encoded by CYP4F11 or CYP4F2 or CYP4F3.
- 0.0006065 prot_Q9HBI6 [extracellular] + pmet_HMR_6466 [cytosol] → 13-carboxy-gamma-tocopherol [cytosol] + H+ [cytosol] + H2O [cytosol] + NADP+ [cytosol]. (No1), encoded by CYP4F11.
- 0.0006065 prot_P78329 [extracellular] + pmet_HMR_6466 [cytosol] → 13-carboxy-gamma-tocopherol [cytosol] + H+ [cytosol] + H2O [cytosol] + NADP+ [cytosol]. (No2), encoded by CYP4F2.
- 9.1075e-06 prot_Q08477 [extracellular] + pmet_HMR_6466 [cytosol] → 13-carboxy-gamma-tocopherol [cytosol] + H+ [cytosol] + H2O [cytosol] + NADP+ [cytosol]. (No3), encoded by CYP4F3.
- 0.0006065 prot_P78329 [extracellular] + pmet_HMR_6464 [cytosol] → 13-hydroxy-gamma-tocopherol [cytosol] + H2O [cytosol] + NADP+ [cytosol]. (No2), encoded by CYP4F2.
- 9.1075e-06 prot_Q08477 [extracellular] + pmet_HMR_6464 [cytosol] → 13-hydroxy-gamma-tocopherol [cytosol] + H2O [cytosol] + NADP+ [cytosol]. (No3), encoded by CYP4F3.
- gamma-tocopherol + H+ + NADPH + O2 → pmet_HMR_6465 in the endoplasmic reticulum. (arm), encoded by CYP4F11 or CYP4F2 or CYP4F3.
- 0.0006065 prot_Q9HBI6 [extracellular] + pmet_HMR_6465 [endoplasmic reticulum] → 13-hydroxy-gamma-tocopherol [endoplasmic reticulum] + H2O [endoplasmic reticulum] + NADP+ [endoplasmic reticulum]. (No1), encoded by CYP4F11.
- 13-hydroxy-gamma-tocopherol + NADPH + O2 → pmet_HMR_6467 in the endoplasmic reticulum. (arm), encoded by CYP4F11 or CYP4F2 or CYP4F3.
- 0.0006065 prot_Q9HBI6 [extracellular] + pmet_HMR_6467 [endoplasmic reticulum] → 13-carboxy-gamma-tocopherol [endoplasmic reticulum] + H+ [endoplasmic reticulum] + H2O [endoplasmic reticulum] + NADP+ [endoplasmic reticulum]. (No1), encoded by CYP4F11.
- 0.0006065 prot_P78329 [extracellular] + pmet_HMR_6467 [endoplasmic reticulum] → 13-carboxy-gamma-tocopherol [endoplasmic reticulum] + H+ [endoplasmic reticulum] + H2O [endoplasmic reticulum] + NADP+ [endoplasmic reticulum]. (No2), encoded by CYP4F2.
- 9.1075e-06 prot_Q08477 [extracellular] + pmet_HMR_6467 [endoplasmic reticulum] → 13-carboxy-gamma-tocopherol [endoplasmic reticulum] + H+ [endoplasmic reticulum] + H2O [endoplasmic reticulum] + NADP+ [endoplasmic reticulum]. (No3), encoded by CYP4F3.
- 0.0006065 prot_P78329 [extracellular] + pmet_HMR_6465 [endoplasmic reticulum] → 13-hydroxy-gamma-tocopherol [endoplasmic reticulum] + H2O [endoplasmic reticulum] + NADP+ [endoplasmic reticulum]. (No2), encoded by CYP4F2.
- 9.1075e-06 prot_Q08477 [extracellular] + pmet_HMR_6465 [endoplasmic reticulum] → 13-hydroxy-gamma-tocopherol [endoplasmic reticulum] + H2O [endoplasmic reticulum] + NADP+ [endoplasmic reticulum]. (No3), encoded by CYP4F3.
- alpha-tocopherol + H+ + NADPH + O2 → pmet_HMR_6476 in the cytosol. (arm), encoded by CYP4F11 or CYP4F2 or CYP4F3.
- 0.0006065 prot_Q9HBI6 [extracellular] + pmet_HMR_6476 [cytosol] → 13-hydroxy-alpha-tocopherol [cytosol] + H2O [cytosol] + NADP+ [cytosol]. (No1), encoded by CYP4F11.
- 13-hydroxy-alpha-tocopherol + NADPH + O2 → pmet_HMR_6478 in the cytosol. (arm), encoded by CYP4F11 or CYP4F2 or CYP4F3.
- 0.0006065 prot_Q9HBI6 [extracellular] + pmet_HMR_6478 [cytosol] → 13-carboxy-alpha-tocopherol [cytosol] + H+ [cytosol] + H2O [cytosol] + NADP+ [cytosol]. (No1), encoded by CYP4F11.
- 0.0006065 prot_P78329 [extracellular] + pmet_HMR_6478 [cytosol] → 13-carboxy-alpha-tocopherol [cytosol] + H+ [cytosol] + H2O [cytosol] + NADP+ [cytosol]. (No2), encoded by CYP4F2.
- 9.1075e-06 prot_Q08477 [extracellular] + pmet_HMR_6478 [cytosol] → 13-carboxy-alpha-tocopherol [cytosol] + H+ [cytosol] + H2O [cytosol] + NADP+ [cytosol]. (No3), encoded by CYP4F3.
- 0.0006065 prot_P78329 [extracellular] + pmet_HMR_6476 [cytosol] → 13-hydroxy-alpha-tocopherol [cytosol] + H2O [cytosol] + NADP+ [cytosol]. (No2), encoded by CYP4F2.
- 9.1075e-06 prot_Q08477 [extracellular] + pmet_HMR_6476 [cytosol] → 13-hydroxy-alpha-tocopherol [cytosol] + H2O [cytosol] + NADP+ [cytosol]. (No3), encoded by CYP4F3.
- alpha-tocopherol + H+ + NADPH + O2 → pmet_HMR_6477 in the endoplasmic reticulum. (arm), encoded by CYP4F11 or CYP4F2 or CYP4F3.
- 0.0006065 prot_Q9HBI6 [extracellular] + pmet_HMR_6477 [endoplasmic reticulum] → 13-hydroxy-alpha-tocopherol [endoplasmic reticulum] + H2O [endoplasmic reticulum] + NADP+ [endoplasmic reticulum]. (No1), encoded by CYP4F11.
- 13-hydroxy-alpha-tocopherol + NADPH + O2 → pmet_HMR_6479 in the endoplasmic reticulum. (arm), encoded by CYP4F11 or CYP4F2 or CYP4F3.
- 0.0006065 prot_Q9HBI6 [extracellular] + pmet_HMR_6479 [endoplasmic reticulum] → 13-carboxy-alpha-tocopherol [endoplasmic reticulum] + H+ [endoplasmic reticulum] + H2O [endoplasmic reticulum] + NADP+ [endoplasmic reticulum]. (No1), encoded by CYP4F11.
- 0.0006065 prot_P78329 [extracellular] + pmet_HMR_6479 [endoplasmic reticulum] → 13-carboxy-alpha-tocopherol [endoplasmic reticulum] + H+ [endoplasmic reticulum] + H2O [endoplasmic reticulum] + NADP+ [endoplasmic reticulum]. (No2), encoded by CYP4F2.
- 9.1075e-06 prot_Q08477 [extracellular] + pmet_HMR_6479 [endoplasmic reticulum] → 13-carboxy-alpha-tocopherol [endoplasmic reticulum] + H+ [endoplasmic reticulum] + H2O [endoplasmic reticulum] + NADP+ [endoplasmic reticulum]. (No3), encoded by CYP4F3.
- 0.0006065 prot_P78329 [extracellular] + pmet_HMR_6477 [endoplasmic reticulum] → 13-hydroxy-alpha-tocopherol [endoplasmic reticulum] + H2O [endoplasmic reticulum] + NADP+ [endoplasmic reticulum]. (No2), encoded by CYP4F2.
- 9.1075e-06 prot_Q08477 [extracellular] + pmet_HMR_6477 [endoplasmic reticulum] → 13-hydroxy-alpha-tocopherol [endoplasmic reticulum] + H2O [endoplasmic reticulum] + NADP+ [endoplasmic reticulum]. (No3), encoded by CYP4F3.
- gamma-carboxyethyl-hydroxychroman + UDP-glucuronate → pmet_HMR_6490 in the cytosol. (arm), encoded by UGT2B10 or UGT2A3 or UGT2B7 or UGT1A1.
- 1.9399e-07 prot_P36537 [extracellular] + pmet_HMR_6490 [cytosol] → gamma-CEHC-glucuronide [cytosol] + UDP [cytosol]. (No1), encoded by UGT2B10.
- gamma-CEHC-glucuronide [cytosol] + H2O [cytosol] + 1.0064e-06 prot_P08236 [extracellular] → gamma-carboxyethyl-hydroxychroman [cytosol] + glucuronate [cytosol]. (No1), encoded by GUSB.
- gamma-carboxyethyl-hydroxychroman [cytosol] + glucuronate [cytosol] + 1.0064e-06 prot_P08236 [extracellular] → gamma-CEHC-glucuronide [cytosol] + H2O [cytosol]. (reversible) (No1), encoded by GUSB.
- 1.9399e-07 prot_Q6UWM9 [extracellular] + pmet_HMR_6490 [cytosol] → gamma-CEHC-glucuronide [cytosol] + UDP [cytosol]. (No2), encoded by UGT2A3.
- 1.9399e-07 prot_P16662 [extracellular] + pmet_HMR_6490 [cytosol] → gamma-CEHC-glucuronide [cytosol] + UDP [cytosol]. (No3), encoded by UGT2B7.
- 1.9399e-07 prot_P22309 [extracellular] + pmet_HMR_6490 [cytosol] → gamma-CEHC-glucuronide [cytosol] + UDP [cytosol]. (No4), encoded by UGT1A1.
- 3-carboxy-alpha-chromanol + UDP-glucuronate → pmet_HMR_6495 in the cytosol. (arm), encoded by UGT2B10 or UGT2A3 or UGT2B7 or UGT1A1.
- 1.9399e-07 prot_P36537 [extracellular] + pmet_HMR_6495 [cytosol] → alpha-CEHC-glucuronide [cytosol] + UDP [cytosol]. (No1), encoded by UGT2B10.
- alpha-CEHC-glucuronide [cytosol] + H2O [cytosol] + 1.0064e-06 prot_P08236 [extracellular] → 3-carboxy-alpha-chromanol [cytosol] + glucuronate [cytosol]. (No1), encoded by GUSB.
- 1.9399e-07 prot_Q6UWM9 [extracellular] + pmet_HMR_6495 [cytosol] → alpha-CEHC-glucuronide [cytosol] + UDP [cytosol]. (No2), encoded by UGT2A3.
- 1.9399e-07 prot_P16662 [extracellular] + pmet_HMR_6495 [cytosol] → alpha-CEHC-glucuronide [cytosol] + UDP [cytosol]. (No3), encoded by UGT2B7.
- 1.9399e-07 prot_P22309 [extracellular] + pmet_HMR_6495 [cytosol] → alpha-CEHC-glucuronide [cytosol] + UDP [cytosol]. (No4), encoded by UGT1A1.

Subsystem: Vitamin E metabolism